Degradation of aromatic compounds - Flavobacterium collinsii
KEGG pathway fcs01220
Organism: Flavobacterium collinsii (Prokaryotes > Bacteria > Bacteroidota > Flavobacterium)
Projected from a reference pathway through KEGG orthologs, so not all of it need apply to this organism.
Class: Pathway map

Reactions
* 2-Hydroxymuconate <=> gamma-Oxalocrotonate (R03966, EC 5.3.2.6). Catalysed by 4-oxalocrotonate tautomerase: TRV642_2001.
* 2-Hydroxy-5-methyl-cis,cis-muconate <=> 2-Oxo-5-methyl-cis-muconate (R05389, EC 5.3.2.6). Catalysed by 4-oxalocrotonate tautomerase: TRV642_2001.
